AGORA2 Escherichia coli KTE220: Arginine and proline metabolism
Organism: Escherichia coli KTE220
47 reactions and 76 genes.

- 1-Pyrroline-4-hydroxy-2-carboxylate + Water + proton <-> 2,5-Dioxopentanoate + Ammonium in the cytosol. 1-Pyrroline-4-hydroxy-2-carboxylate aminohydrolase (decyclizing) (EC 3.5.4.22), encoded by A17E_RS22535. MetaNetX MNXR93752.
- 5-Deoxyadenosine + Water -> 5-deoxyribose + Adenine in the cytosol. 5-deoxyadenosine nuclosidase, no gene assigned.
- trans-Aconitate + S-Adenosyl-L-methionine -> E-3-carboxy-2-pentenedioate 6-methyl ester + S-Adenosyl-L-homocysteine in the cytosol. Trans-aconitate methyltransferase (EC 2.1.1.144), encoded by WP_001286540.1 or A17E_RS17115. MetaNetX MNXR441.
- S-Adenosyl-L-methionine + [Myeline basic protein] L-arginine <-> S-Adenosyl-L-homocysteine + proton + [Myeline basic protein] N(omega)-methyl-L-arginine in the cytosol. S-Adenosyl-L-methionine:[myelin-basic-protein]-arginine N-omega methyltransferase, encoded by WP_000096035.1.
- N(2)-acetyl-L-ornithine + 2-Oxoglutarate <-> 2-acetamido-5-oxopentanoate + L-glutamate in the cytosol. acetylornithine transaminase (EC 2.6.1.11), encoded by 1181766.3.4089_7.peg. MetaNetX MNXR30610.
- ATP + L-glutamate -> ADP + L-Glutamate 5-phosphate in the cytosol. glutamate 5-kinase (EC 2.7.2.11), encoded by 1181766.3.44.peg. MetaNetX MNXR32778.
- L-Glutamate 5-phosphate + proton + Nicotinamide adenine dinucleotide phosphate - reduced <-> L-Glutamate 5-semialdehyde + Nicotinamide adenine dinucleotide phosphate + hydrogenphosphate in the cytosol. Glutamate-5-semialdehyde dehydrogenase, reversible (EC 1.2.1.41), encoded by 1181766.3.45.peg. MetaNetX MNXR2454.
- N(2)-acetyl-L-ornithine + L-glutamate <-> N-acetyl-L-glutamate(2-) + Ornithine in the cytosol. ornithine transacetylase (EC 2.3.1.35), encoded by 1181766.3.4088_17.peg. MetaNetX MNXR32051.
- N-acetyl-L-glutamate(2-) + ATP -> N-acetyl-L-gamma-glutamyl phosphate(3-) + ADP in the cytosol. acetylglutamate kinase (EC 2.7.2.8), encoded by (A17E_RS04010 or WP_001339391.1) or (WP_001339391.1 or A17E_RS04010). MetaNetX MNXR382.
- 4-Aminobutanoate + L-arginine <-> 4-Guanidinobutanoate + Ornithine in the cytosol. L-Arginine:glycine amidinotransferase, encoded by A17E_RS11970 or A17E_RS20800 or A17E_RS04070 or A17E_RS01460.
- 4-Guanidinobutanoate + Water <-> 4-Aminobutanoate + Urea in the cytosol. 4-Guanidinobutanoate amidinohydrolase, encoded by WP_001443227.1 or A17E_RS22815.
- S-Adenosyl-L-methionine + proton -> S-Adenosylmethioninamine + Carbon dioxide in the cytosol. Adenosylmethionine Decarboxylase (EC 4.1.1.50), encoded by A17E_RS00900. Rhea 15984; KEGG R00178; MetaNetX MNXR95455.
- Allophanate + Water + 3 proton -> 2 Carbon dioxide + 2 Ammonium in the cytosol. allophanate hydrolase (EC 3.5.1.54), encoded by A17E_RS21320 and A17E_RS21315. MetaNetX MNXR81667.
- 4-Guanidinobutanamide + Water -> 4-Guanidinobutanoate + Ammonium in the cytosol. amidase (EC 3.5.1.4), encoded by A17E_RS23200. MetaNetX MNXR81677.
- Water + 2-Phenylacetamide -> Ammonium + phenylacetate in the cytosol. amidase (EC 3.5.1.4), encoded by A17E_RS23200. MetaNetX MNXR81678.
- Acetamide + Water -> Acetate + Ammonium in the cytosol. amidase (EC 3.5.1.4), encoded by A17E_RS23200. MetaNetX MNXR81680.
- Acrylamide + Water -> acrylate + Ammonium in the cytosol. amidase (EC 3.5.1.4), encoded by A17E_RS23200. MetaNetX MNXR81681.
- L-arginine + Water -> L-citrulline + Ammonium in the cytosol. Arginine deiminase (EC 3.5.3.6), encoded by (WP_001346533.1 or A17E_RS02375) or (WP_001346533.1 or A17E_RS02375). MetaNetX MNXR81722.
- L-arginine + proton -> agmatinium(2+) + Carbon dioxide in the cytosol. arginine decarboxylase (EC 4.1.1.19), encoded by A17E_RS03055 or A17E_RS09810 or (WP_000978663.1 or WP_001295380.1). MetaNetX MNXR778.
- agmatinium(2+) + Water -> Putrescine + Urea in the cytosol. agmatinase (EC 3.5.3.11), encoded by WP_000105562.1 or A17E_RS09820. MetaNetX MNXR558.
- Putrescine + Spermidine <-> trimethylenediaminium + Homospermidine in the cytosol. Spermidine:putrescine 4-aminobutyltransferase, encoded by A17E_RS04130 or WP_000197205.1.
- 2 Putrescine <-> Homospermidine + Ammonium in the cytosol. Putrescine:putrescine 4-aminobutyltransferase (ammonia-forming), encoded by A17E_RS04130 or WP_000197205.1.
- 2-Oxoglutarate + Putrescine -> 4-Aminobutanal + L-glutamate in the cytosol. Putrescine Transaminase (EC 2.6.1.29), encoded by WP_032140966.1 or A17E_RS08545. MetaNetX MNXR32288.
- L-arginine <-> D-arginine in the cytosol. Arginine racemase, encoded by A17E_RS04575 or A17E_RS12465.
- L-arginine + Succinyl-CoA -> Coenzyme A + proton + N2-Succinyl-L-arginine in the cytosol. Arginine succinyltransferase (EC 2.3.1.109), encoded by A17E_RS15910 or WP_000989440.1. MetaNetX MNXR879.
- 2 Water + 2 proton + N2-Succinyl-L-arginine -> Carbon dioxide + 2 Ammonium + N2-Succinyl-L-ornithine in the cytosol. Succinylarginine dihydrolase (EC 2.6.1.69), encoded by (WP_000994986.1 or A17E_RS15920) or (WP_001346533.1 or A17E_RS02375). MetaNetX MNXR84149.
- 2-Oxoglutarate + N2-Succinyl-L-ornithine -> L-glutamate + N2-Succinyl-L-glutamate 5-semialdehyde in the cytosol. Succinylornithine transaminase (EC 2.6.1.81), encoded by A17E_RS15905. MetaNetX MNXR32423.
- Water + Nicotinamide adenine dinucleotide + N2-Succinyl-L-glutamate 5-semialdehyde -> 2 proton + Nicotinamide adenine dinucleotide - reduced + N2-Succinyl-L-glutamate in the cytosol. Succinylglutamic semialdehyde dehydrogenase (EC 1.2.1.71), encoded by A17E_RS15915. MetaNetX MNXR4831.
- Water + N2-Succinyl-L-glutamate -> L-glutamate + Succinate in the cytosol. Succinylglutamate desuccinylase (EC 3.5.1.96), encoded by (A17E_RS15925 or WP_000368521.1) or (A17E_RS15925 or WP_000368521.1). MetaNetX MNXR32394.
- ATP + Carbon dioxide + Ammonium <-> ADP + Carbamoyl phosphate + 2 proton in the cytosol. Carbamate kinase (EC 2.7.2.2), encoded by WP_000661611.1 or A17E_RS22040 or WP_000037984.1 or A17E_RS02380 or A17E_RS04705 or WP_000428627.1 or WP_000240546.1 or WP_000855367.1 or A17E_RS22870. MetaNetX MNXR81878.
- N(2)-acetyl-L-ornithine + Carbamoyl phosphate -> N-Acetyl-L-citrulline + hydrogenphosphate in the cytosol. N-acetylornithine carbamoyltransferase (EC 2.1.3.9), encoded by A17E_RS04730 or WP_000087285.1 or WP_001088087.1 or WP_000098601.1 or A17E_RS11965 or A17E_RS09830. MetaNetX MNXR8742.
- creatinine + Water + proton <-> N-Methylhydantoin + Ammonium in the cytosol. Creatinine iminohydrolase, encoded by A17E_RS17950 or WP_001176294.1.
- 2-Oxoglutarate + erythro-4-hydroxy-L-glutamate(1-) -> 4-hydroxy-2-oxoglutarate(2-) + L-glutamate in the cytosol. L-Erythro-4-Hydroxyglutamate:2-Oxoglutarate Aminotransferase (EC 2.6.1.1), encoded by A17E_RS20305 or WP_000462701.1. MetaNetX MNXR33771.
- 4-hydroxy-2-oxoglutarate(2-) <-> glyoxylate + Pyruvate in the cytosol. 2-dehydro-3-deoxy-phosphogluconate aldolase (EC 4.1.2.14), encoded by (A17E_RS15420 and A17E_RS15420) or A17E_RS15420. MetaNetX MNXR1487.
- gamma-glutamyl-gamma-butyraldehyde + Water + Nicotinamide adenine dinucleotide phosphate <-> gamma-glutamyl-gamma aminobutyric acid + 2 proton + Nicotinamide adenine dinucleotide phosphate - reduced in the cytosol. gamma-glutamyl-gamma aminobutyric acid dehydrogenase (EC 1.2.1.-), encoded by A17E_RS06810 or WP_000799949.1 or WP_001289179.1. MetaNetX MNXR2598.
- gamma-glutamyl-gamma-butyraldehyde + Water + Nicotinamide adenine dinucleotide <-> gamma-glutamyl-gamma aminobutyric acid + 2 proton + Nicotinamide adenine dinucleotide - reduced in the cytosol. Gamma-glutamyl-gamma aminobutyric acid dehydrogenase, NAD (EC 1.2.1.-), encoded by A17E_RS06810 or WP_001289179.1 or WP_000799949.1. MetaNetX MNXR85589.
- 5-Methylthioadenosine + Water -> 5-Methylthio-D-ribose + Adenine in the cytosol. methylthioadenosine nucleosidase (EC 3.2.2.16), encoded by A17E_RS00700 and A17E_RS00700. MetaNetX MNXR3638.
- 5-Methylthio-D-ribose + ATP -> 5-Methylthio-5-deoxy-D-ribose 1-phosphate + ADP + proton in the cytosol. 5-methylthioribose kinase (EC 2.7.1.100), encoded by A17E_RS02060 or WP_000132325.1. MetaNetX MNXR3651.
- 5-Methylthio-5-deoxy-D-ribose 1-phosphate <-> 5-Methylthio-5-deoxy-D-ribulose 1-phosphate in the cytosol. 5-Methylthioribose-1-Phosphate Isomerase (EC 5.3.1.23), encoded by A17E_RS02055 or WP_001022015.1. Rhea 19992; KEGG R04420; MetaNetX MNXR101759.
- Nicotinamide adenine dinucleotide phosphate + L-proline <-> 1-Pyrroline-5-carboxylate + 2 proton + Nicotinamide adenine dinucleotide phosphate - reduced in the cytosol. L-ProlineNADP+ 5-oxidoreductase (EC 1.5.1.2), encoded by WP_001304841.1 or A17E_RS22665. MetaNetX MNXR7299.
- Nicotinamide adenine dinucleotide + L-proline -> 1-Pyrroline-5-carboxylate + 2 proton + Nicotinamide adenine dinucleotide - reduced in the cytosol. L-ProlineNAD+ 5-Oxidoreductase (EC 1.5.1.2, 1.5.99.8), encoded by A17E_RS22665 or WP_001304841.1. Rhea 14108; KEGG R01248; MetaNetX MNXR102303.
- Flavin adenine dinucleotide oxidized + L-proline -> 1-Pyrroline-5-carboxylate + Flavin adenine dinucleotide reduced + proton in the cytosol. Proline Dehydrogenase (EC 1.5.-.-, 1.5.99.8), encoded by A17E_RS19955. KEGG R10507; MetaNetX MNXR103187.
- trans-4-hydroxy-L-proline + Flavin adenine dinucleotide oxidized <-> L-1-Pyrroline-3-hydroxy-5-carboxylate + Flavin adenine dinucleotide reduced + proton in the cytosol. Proline dehydrogenase (trans-4-Hydroxy-L-proline) (EC 1.5.99.8), encoded by A17E_RS19955. MetaNetX MNXR85051.
- Glutathionylspermidine + Water -> Reduced glutathione + Spermidine in the cytosol. Glutathionylspermidine amidase (EC 3.5.1.78), encoded by A17E_RS09030. MetaNetX MNXR2822.
- ATP + Reduced glutathione + Spermidine -> ADP + Glutathionylspermidine + proton + hydrogenphosphate in the cytosol. Glutathionylspermidine synthetase (EC 6.3.1.8), encoded by A17E_RS09030. MetaNetX MNXR2823.
- Acetyl-CoA + Spermidine -> N(1)-acetylspermidinium(2+) + Coenzyme A + proton in the cytosol. Spermidine acetyltransferase (EC 2.3.1.57), encoded by A17E_RS16710 or WP_001138584.1. MetaNetX MNXR104491.
- Acetyl-CoA + Spermidine -> Coenzyme A + proton + N(8)-acetylspermidinium(2+) in the cytosol. Spermidine acetyltransferase (N8) (EC 2.3.1.57, 2.6.1.29), encoded by A17E_RS16710 or WP_001138584.1. MetaNetX MNXR104492.